Pathway: Biosynthesis of secondary metabolites - Sediminispirochaeta smaragdinae (part 2 of 2)
KEGG pathway ssm01110
Organism: Sediminispirochaeta smaragdinae (Prokaryotes > Bacteria > Spirochaetota > Sediminispirochaeta)
Projected from a reference pathway through KEGG orthologs, so not all of it need apply to this organism.

## Further reactions
  Pyruvate <=> Phosphoenolpyruvate. ATP + Pyruvate <=> ADP + Phosphoenolpyruvate (R00200, EC 2.7.1.40). Catalysed by pyruvate kinase: Spirs_0059.
  Pyruvate <=> Acetyl-CoA. Pyruvate + CoA + NAD+ <=> Acetyl-CoA + CO2 + NADH + H+ (R00209, EC 1.2.1.104). Catalysed by pyruvate dehydrogenase E1 component subunit alpha: Spirs_0591; pyruvate dehydrogenase E1 component subunit beta: Spirs_0590; dihydrolipoyl dehydrogenase: Spirs_0588; pyruvate dehydrogenase E2 component (dihydrolipoyllysine-residue acetyltransferase): Spirs_0589.
  Pyruvate <=> Acetyl-CoA. 2 Reduced ferredoxin + Acetyl-CoA + CO2 + 2 H+ <=> 2 Oxidized ferredoxin + Pyruvate + CoA (R01196, EC 1.2.7.1, 1.2.7.11). Catalysed by 2-oxoglutarate/2-oxoacid ferredoxin oxidoreductase subunit alpha: Spirs_0610; 2-oxoglutarate/2-oxoacid ferredoxin oxidoreductase subunit beta: Spirs_0611; pyruvate-ferredoxin/flavodoxin oxidoreductase: Spirs_0620.
  Oxaloacetate <=> Phosphoenolpyruvate. GTP + Oxaloacetate <=> GDP + Phosphoenolpyruvate + CO2 (R00431, EC 4.1.1.32). Catalysed by phosphoenolpyruvate carboxykinase (GTP): Spirs_4022.
  Oxaloacetate <=> Phosphoenolpyruvate. ITP + Oxaloacetate <=> IDP + Phosphoenolpyruvate + CO2 (R00726, EC 4.1.1.32). Catalysed by phosphoenolpyruvate carboxykinase (GTP): Spirs_4022.
  4-Coumarate <=> 4-Hydroxystyrene. 4-Coumarate <=> 4-Hydroxystyrene + CO2 (R02952, EC 4.1.1.102). Catalysed by flavin prenyltransferase: Spirs_4058.
  (S)-4-Hydroxymandelate <=> 4-Hydroxyphenylglyoxylate. (S)-4-Hydroxymandelate + Oxygen <=> 4-Hydroxyphenylglyoxylate + Hydrogen peroxide (R06633, EC 1.1.3.46). Catalysed by 4-hydroxymandelate oxidase: Spirs_1471.
  L-Tyrosine <=> 3-(4-Hydroxyphenyl)pyruvate. L-Tyrosine + 2-Oxoglutarate <=> 3-(4-Hydroxyphenyl)pyruvate + L-Glutamate (R00734, EC 2.6.1.1, 2.6.1.9). Catalysed by aspartate aminotransferase: Spirs_3996; histidinol-phosphate aminotransferase: Spirs_2272; aspartate aminotransferase: Spirs_0233.
  L-Tyrosine <=> Tyramine. L-Tyrosine <=> Tyramine + CO2 (R00736, EC 4.1.1.25). Catalysed by tyrosine decarboxylase / aspartate 1-decarboxylase: Spirs_1720.
  Dimethylallyl diphosphate <=> tRNA containing 6-isopentenyladenosine. Dimethylallyl diphosphate + tRNA adenine <=> Diphosphate + tRNA containing 6-isopentenyladenosine (R01122, EC 2.5.1.75). Catalysed by tRNA dimethylallyltransferase: Spirs_2278.
  Dimethylallyl diphosphate <=> 1-Hydroxy-2-methyl-2-butenyl 4-diphosphate. Dimethylallyl diphosphate + 2 Oxidized ferredoxin + H2O <=> 1-Hydroxy-2-methyl-2-butenyl 4-diphosphate + 2 Reduced ferredoxin + 2 H+ (R08210, EC 1.17.7.4). Catalysed by 4-hydroxy-3-methylbut-2-en-1-yl diphosphate reductase: Spirs_3235.
  Menaquinone <=> Menaquinol. Menaquinone + H+ + NADH <=> Menaquinol + NAD+ (R02964, EC 1.6.5.2). Catalysed by NAD(P)H dehydrogenase (quinone): Spirs_0294; NAD(P)H dehydrogenase (quinone): Spirs_3881.
  Phylloquinol <=> Phylloquinone. Phylloquinone + NADH + H+ <=> Phylloquinol + NAD+ (R03816, EC 1.6.5.2). Catalysed by NAD(P)H dehydrogenase (quinone): Spirs_0294; NAD(P)H dehydrogenase (quinone): Spirs_3881.
  2-Oxoglutarate <=> Succinyl-CoA. 2 Reduced ferredoxin + Succinyl-CoA + CO2 + 2 H+ <=> 2 Oxidized ferredoxin + 2-Oxoglutarate + CoA (R01197, EC 1.2.7.11, 1.2.7.3). Catalysed by 2-oxoglutarate/2-oxoacid ferredoxin oxidoreductase subunit alpha: Spirs_0610; 2-oxoglutarate/2-oxoacid ferredoxin oxidoreductase subunit beta: Spirs_0611; 2-oxoglutarate ferredoxin oxidoreductase subunit delta: Spirs_0609; 2-oxoglutarate ferredoxin oxidoreductase subunit gamma: Spirs_0612.
  2-Oxoglutarate <=> Succinyl-CoA. 2-Oxoglutarate + CoA + NAD+ <=> Succinyl-CoA + CO2 + NADH + H+ (R08549, EC 1.2.1.105). Catalysed by dihydrolipoyl dehydrogenase: Spirs_0588.
  L-Glutamate <=> 2-Oxoglutarate. 2 L-Glutamate + NADP+ <=> L-Glutamine + 2-Oxoglutarate + NADPH + H+ (R00114, EC 1.4.1.13). Catalysed by glutamate synthase (NADPH) large chain: Spirs_2327; glutamate synthase (NADPH) small chain: Spirs_1641, Spirs_2326.
  L-Glutamate <=> L-Glutamyl 5-phosphate. ATP + L-Glutamate <=> ADP + L-Glutamyl 5-phosphate (R00239, EC 2.7.2.11). Catalysed by glutamate 5-kinase: Spirs_2934.
  L-Glutamate <=> N-Acetyl-L-glutamate. Acetyl-CoA + L-Glutamate <=> CoA + N-Acetyl-L-glutamate (R00259, EC 2.3.1.1). Catalysed by glutamate N-acetyltransferase / amino-acid N-acetyltransferase: Spirs_2233; amino-acid N-acetyltransferase: Spirs_1413; N-acetylglutamate synthase: Spirs_0662.
  N-Acetyl-L-glutamate <=> N-Acetyl-L-glutamate 5-phosphate. ATP + N-Acetyl-L-glutamate <=> ADP + N-Acetyl-L-glutamate 5-phosphate (R02649, EC 2.7.2.8). Catalysed by acetylglutamate kinase: Spirs_2234.
  L-Glutamate + L-Aspartate 4-semialdehyde <=> 2-Oxoglutarate + L-2,4-Diaminobutanoate (R06977, EC 2.6.1.76). Catalysed by diaminobutyrate-2-oxoglutarate transaminase: Spirs_0563.
  3-Phospho-D-glycerate <=> 3-Phospho-D-glyceroyl phosphate. ATP + 3-Phospho-D-glycerate <=> ADP + 3-Phospho-D-glyceroyl phosphate (R01512, EC 2.7.2.3). Catalysed by phosphoglycerate kinase: Spirs_0989, Spirs_2444.
  3-Phospho-D-glycerate <=> 3-Phosphonooxypyruvate. 3-Phospho-D-glycerate + NAD+ <=> 3-Phosphonooxypyruvate + NADH + H+ (R01513, EC 1.1.1.95). Catalysed by D-3-phosphoglycerate dehydrogenase / 2-oxoglutarate reductase: Spirs_0779, Spirs_0924, Spirs_0994, Spirs_1672, Spirs_2138, Spirs_2393, Spirs_3738.
  L-Serine <=> Pyruvate. L-Serine <=> Pyruvate + Ammonia (R00220, EC 4.3.1.17, 4.3.1.19). Catalysed by L-serine dehydratase: Spirs_0452; threonine dehydratase: Spirs_0571.
  O-Phospho-L-serine <=> 3-Phosphonooxypyruvate. O-Phospho-L-serine + 2-Oxoglutarate <=> 3-Phosphonooxypyruvate + L-Glutamate (R04173, EC 2.6.1.52). Catalysed by phosphoserine aminotransferase: Spirs_2137.
  L-Cystathionine <=> L-Homocysteine. L-Cystathionine + H2O <=> L-Homocysteine + Ammonia + Pyruvate (R01286, EC 4.4.1.13). Catalysed by cysteine-S-conjugate beta-lyase: Spirs_1016.
  L-Homocysteine <=> L-Methionine. 5-Methyltetrahydrofolate + L-Homocysteine <=> Tetrahydrofolate + L-Methionine (R00946, EC 2.1.1.13). Catalysed by 5-methyltetrahydrofolate--homocysteine methyltransferase: Spirs_0608; methionine synthase / methylenetetrahydrofolate reductase (NADH): Spirs_4285.
  2-(2'-Methylthio)ethylmalic acid <=> 3-(2'-Methylthio)ethylmalic acid (R08620, EC 4.2.1.170). Catalysed by 3-isopropylmalate/(R)-2-methylmalate dehydratase large subunit: Spirs_1610.
  2-Oxo-5-methylthiopentanoic acid <=> Homomethionine. 2-Oxo-5-methylthiopentanoic acid + L-Amino acid <=> Homomethionine + 2-Oxo acid (R08622, EC 2.6.1.-). Catalysed by branched-chain amino acid aminotransferase: Spirs_3734.
  L-Homocysteine <=> L-Methionine. 5-Methyltetrahydropteroyltri-L-glutamate + L-Homocysteine <=> Tetrahydropteroyltri-L-glutamate + L-Methionine (R04405, EC 2.1.1.14). Catalysed by 5-methyltetrahydropteroyltriglutamate--homocysteine methyltransferase: Spirs_0166.
  D-Glycerate <=> 2-Phospho-D-glycerate. D-Glycerate + ATP <=> 2-Phospho-D-glycerate + ADP (R08572, EC 2.7.1.165). Catalysed by glycerate 2-kinase: Spirs_3293, Spirs_3482.
  2-Phospho-D-glycerate <=> Phosphoenolpyruvate. 2-Phospho-D-glycerate <=> Phosphoenolpyruvate + H2O (R00658, EC 4.2.1.11). Catalysed by enolase 1/2/3: Spirs_3747.
  2-Phospho-D-glycerate <=> 3-Phospho-D-glycerate (R01518, EC 5.4.2.11, 5.4.2.12). Catalysed by 2,3-bisphosphoglycerate-dependent phosphoglycerate mutase: Spirs_3658; 2,3-bisphosphoglycerate-independent phosphoglycerate mutase: Spirs_0213; 2,3-bisphosphoglycerate-independent phosphoglycerate mutase: Spirs_0884.
  Ammonia <=> Carbamoyl phosphate. ATP + Ammonia + HCO3- <=> ADP + Carbamoyl phosphate + H2O (R00150, EC 2.7.2.2). Catalysed by carbamate kinase: Spirs_1022.
  Ammonia <=> L-Glutamine. L-Glutamine + H2O <=> L-Glutamate + Ammonia (R00256, EC 6.3.5.5). Catalysed by carbamoyl-phosphate synthase large subunit: Spirs_3537; carbamoyl-phosphate synthase small subunit: Spirs_3538.
  L-Proline <=> (S)-1-Pyrroline-5-carboxylate. L-Proline + NAD+ <=> (S)-1-Pyrroline-5-carboxylate + NADH + H+ (R01248, EC 1.5.1.2). Catalysed by pyrroline-5-carboxylate reductase: Spirs_2903.
  L-Proline <=> (S)-1-Pyrroline-5-carboxylate. L-Proline + NADP+ <=> (S)-1-Pyrroline-5-carboxylate + NADPH + H+ (R01251, EC 1.5.1.2). Catalysed by pyrroline-5-carboxylate reductase: Spirs_2903.
  ATP + Glycerol <=> ADP + sn-Glycerol 3-phosphate (R00847, EC 2.7.1.30). Catalysed by glycerol kinase: Spirs_1026, Spirs_1645, Spirs_3541, Spirs_3804.
  ADP <=> ATP. ATP + H2O <=> ADP + Orthophosphate (R00086, EC 3.6.1.15). Catalysed by nucleoside-triphosphatase: Spirs_1464.
  Links D-Glyceraldehyde and D-Glycerate. D-Glyceraldehyde + NAD+ + H2O <=> D-Glycerate + NADH + H+ (R01752, EC 1.2.1.3). Catalysed by aldehyde dehydrogenase (NAD+): Spirs_0789, Spirs_2638, Spirs_2741.
  Links Triacylglycerol and 1,2-Diacyl-sn-glycerol. Triacylglycerol + H2O <=> 1,2-Diacyl-sn-glycerol + Fatty acid (R02250, EC 3.1.1.3). Catalysed by triacylglycerol lipase: Spirs_0271.
  Phosphatidate <=> CDP-diacylglycerol. CTP + Phosphatidate <=> Diphosphate + CDP-diacylglycerol (R01799, EC 2.7.7.41). Catalysed by phosphatidate cytidylyltransferase: Spirs_2868.
  Phosphatidate <=> 1-Acyl-sn-glycerol 3-phosphate. Phosphatidate + CoA <=> 1-Acyl-sn-glycerol 3-phosphate + Acyl-CoA (R02241, EC 2.3.1.51). Catalysed by 1-acyl-sn-glycerol-3-phosphate acyltransferase: Spirs_0488, Spirs_1303, Spirs_3802, Spirs_3805.
  L-Glutamate 5-semialdehyde <=> L-Glutamyl 5-phosphate. L-Glutamate 5-semialdehyde + Orthophosphate + NADP+ <=> L-Glutamyl 5-phosphate + NADPH + H+ (R03313, EC 1.2.1.41). Catalysed by glutamate-5-semialdehyde dehydrogenase: Spirs_2935.
  N-Acetyl-L-glutamate 5-semialdehyde <=> N-Acetyl-L-glutamate 5-phosphate. N-Acetyl-L-glutamate 5-semialdehyde + Orthophosphate + NADP+ <=> N-Acetyl-L-glutamate 5-phosphate + NADPH + H+ (R03443, EC 1.2.1.38). Catalysed by N-acetyl-gamma-glutamyl-phosphate reductase: Spirs_2232.
  sn-Glycerol 3-phosphate <=> Glycerone phosphate. sn-Glycerol 3-phosphate + NAD+ <=> Glycerone phosphate + NADH + H+ (R00842, EC 1.1.1.94). Catalysed by glycerol-3-phosphate dehydrogenase (NAD(P)+): Spirs_0873.
  sn-Glycerol 3-phosphate <=> Glycerone phosphate. sn-Glycerol 3-phosphate + NADP+ <=> Glycerone phosphate + NADPH + H+ (R00844, EC 1.1.1.94). Catalysed by glycerol-3-phosphate dehydrogenase (NAD(P)+): Spirs_0873.
  sn-Glycerol 3-phosphate <=> Glycerone phosphate. sn-Glycerol 3-phosphate + FAD <=> Glycerone phosphate + FADH2 (R00848, EC 1.1.5.3). Catalysed by glycerol-3-phosphate dehydrogenase: Spirs_3543, Spirs_4014.
  D-Ribulose 5-phosphate <=> D-Xylulose 5-phosphate (R01529, EC 5.1.3.1). Catalysed by ribulose-phosphate 3-epimerase: Spirs_0819, Spirs_2046.
  D-Fructose 6-phosphate <=> D-Fructose 1,6-bisphosphate. ATP + D-Fructose 6-phosphate <=> ADP + D-Fructose 1,6-bisphosphate (R00756, EC 2.7.1.11). Catalysed by 6-phosphofructokinase 1: Spirs_3247; ATP-dependent phosphofructokinase / diphosphate-dependent phosphofructokinase: Spirs_1892, Spirs_3564.
  D-Fructose 1,6-bisphosphate <=> Glycerone phosphate + D-Glyceraldehyde 3-phosphate (R01068, EC 4.1.2.13). Catalysed by fructose-bisphosphate aldolase, class I: Spirs_3511; fructose-bisphosphate aldolase, class II: Spirs_0737, Spirs_0815, Spirs_1382, Spirs_2588, Spirs_3394, Spirs_3450.
  D-Glyceraldehyde 3-phosphate <=> Glycerone phosphate (R01015, EC 5.3.1.1). Catalysed by triosephosphate isomerase (TIM): Spirs_2443.
  D-Glyceraldehyde 3-phosphate <=> 3-Phospho-D-glyceroyl phosphate. D-Glyceraldehyde 3-phosphate + Orthophosphate + NAD+ <=> 3-Phospho-D-glyceroyl phosphate + NADH + H+ (R01061, EC 1.2.1.12, 1.2.1.59). Catalysed by glyceraldehyde 3-phosphate dehydrogenase (phosphorylating): Spirs_2445; glyceraldehyde-3-phosphate dehydrogenase (NAD(P)+) (phosphorylating): Spirs_0990.
  D-Glyceraldehyde 3-phosphate <=> 3-Phospho-D-glyceroyl phosphate. D-Glyceraldehyde 3-phosphate + Orthophosphate + NADP+ <=> 3-Phospho-D-glyceroyl phosphate + NADPH + H+ (R01063, EC 1.2.1.59). Catalysed by glyceraldehyde-3-phosphate dehydrogenase (NAD(P)+) (phosphorylating): Spirs_0990.
  D-Glyceraldehyde 3-phosphate + D-Fructose 6-phosphate <=> D-Erythrose 4-phosphate + D-Xylulose 5-phosphate. D-Fructose 6-phosphate + D-Glyceraldehyde 3-phosphate <=> D-Erythrose 4-phosphate + D-Xylulose 5-phosphate (R01067, EC 2.2.1.1). Catalysed by transketolase: Spirs_1027, Spirs_1028, Spirs_2991, Spirs_2992, Spirs_4286.
  D-Glyceraldehyde 3-phosphate + Sedoheptulose 7-phosphate <=> D-Xylulose 5-phosphate + D-Ribose 5-phosphate. Sedoheptulose 7-phosphate + D-Glyceraldehyde 3-phosphate <=> D-Ribose 5-phosphate + D-Xylulose 5-phosphate (R01641, EC 2.2.1.1). Catalysed by transketolase: Spirs_1027, Spirs_1028, Spirs_2991, Spirs_2992, Spirs_4286.
  D-Ribose 5-phosphate <=> 5-Phospho-alpha-D-ribose 1-diphosphate. ATP + D-Ribose 5-phosphate <=> AMP + 5-Phospho-alpha-D-ribose 1-diphosphate (R01049, EC 2.7.6.1). Catalysed by ribose-phosphate pyrophosphokinase: Spirs_0557, Spirs_1439.
  D-Ribose 5-phosphate <=> D-Ribulose 5-phosphate (R01056, EC 5.3.1.6). Catalysed by ribose 5-phosphate isomerase B: Spirs_2662.
  D-Glyceraldehyde 3-phosphate + Sedoheptulose 7-phosphate <=> D-Erythrose 4-phosphate + D-Fructose 6-phosphate. Sedoheptulose 7-phosphate + D-Glyceraldehyde 3-phosphate <=> D-Erythrose 4-phosphate + D-Fructose 6-phosphate (R08575, EC 2.2.1.2). Catalysed by transaldolase: Spirs_1859, Spirs_3628.
  D-Fructose 6-phosphate <=> D-Fructose 1,6-bisphosphate. Diphosphate + D-Fructose 6-phosphate <=> Orthophosphate + D-Fructose 1,6-bisphosphate (R00764, EC 2.7.1.90). Catalysed by diphosphate-dependent phosphofructokinase: Spirs_2255; ATP-dependent phosphofructokinase / diphosphate-dependent phosphofructokinase: Spirs_1892, Spirs_3564.
  L-2-Aminoadipate <=> 2-Oxoadipate. L-2-Aminoadipate + 2-Oxoglutarate <=> 2-Oxoadipate + L-Glutamate (R01939, EC 2.6.1.39). Catalysed by 2-aminoadipate transaminase: Spirs_3912.
  2-Oxoadipate <=> Glutaryl-CoA. 2-Oxoadipate + CoA + NAD+ <=> Glutaryl-CoA + CO2 + NADH + H+ (R01933, EC 1.2.1.-). Catalysed by dihydrolipoyl dehydrogenase: Spirs_0588.
  Indole <=> L-Tryptophan. L-Serine + Indole <=> L-Tryptophan + H2O (R00674, EC 4.2.1.20). Catalysed by tryptophan synthase alpha chain: Spirs_4124; tryptophan synthase beta chain: Spirs_1444, Spirs_4123.
  L-Arginine <=> L-Citrulline. L-Arginine + H2O <=> L-Citrulline + Ammonia (R00552, EC 3.5.3.6). Catalysed by arginine deiminase: Spirs_3973.
  L-Arginine <=> Agmatine. L-Arginine <=> Agmatine + CO2 (R00566, EC 4.1.1.19). Catalysed by arginine decarboxylase: Spirs_3255.
  Agmatine <=> N1-[(S)-3-amino-3-carboxypropyl]agmatine. N1-[(S)-3-amino-3-carboxypropyl]agmatine + NADP+ + H2O <=> Agmatine + L-Aspartate 4-semialdehyde + NADPH + H+ (R13291, EC 1.5.1.55). Catalysed by carboxyaminopropylagmatine dehydrogenase: Spirs_0908.
  N1-[(S)-3-amino-3-carboxypropyl]agmatine <=> N1-(3-Aminopropyl)agmatine. N1-[(S)-3-amino-3-carboxypropyl]agmatine <=> N1-(3-Aminopropyl)agmatine + CO2 (R13284, EC 4.1.1.127). Catalysed by carboxyaminopropylagmatine decarboxylase: Spirs_0907.
  N1-(3-Aminopropyl)agmatine <=> Spermidine. N1-(3-Aminopropyl)agmatine + H2O <=> Spermidine + Urea (R10347, EC 3.5.3.24). Catalysed by N1-aminopropylagmatine ureohydrolase: Spirs_0906.
  Isocitrate <=> Oxalosuccinate. Isocitrate + NADP+ <=> Oxalosuccinate + NADPH + H+ (R01899, EC 1.1.1.42). Catalysed by isocitrate dehydrogenase: Spirs_2856.
  Oxalosuccinate <=> 2-Oxoglutarate. Oxalosuccinate <=> 2-Oxoglutarate + CO2 (R00268, EC 1.1.1.42). Catalysed by isocitrate dehydrogenase: Spirs_2856.
  (S)-Malate <=> Fumarate. (S)-Malate <=> Fumarate + H2O (R01082, EC 4.2.1.2). Catalysed by fumarate hydratase, class II: Spirs_1448.
  D-Glucose 1-phosphate <=> alpha-D-Glucose 6-phosphate (R00959, EC 5.4.2.2). Catalysed by phosphoglucomutase: Spirs_2289, Spirs_2379.
  alpha-D-Glucose 6-phosphate <=> beta-D-Glucose 6-phosphate (R02739, EC 5.3.1.9). Catalysed by glucose-6-phosphate isomerase: Spirs_3245.
  beta-D-Glucose 6-phosphate <=> D-Glucono-1,5-lactone 6-phosphate. beta-D-Glucose 6-phosphate + NADP+ <=> D-Glucono-1,5-lactone 6-phosphate + NADPH + H+ (R02736, EC 1.1.1.363, 1.1.1.49). Catalysed by glucose-6-phosphate 1-dehydrogenase: Spirs_1426.
  D-Glucono-1,5-lactone 6-phosphate <=> 6-Phospho-D-gluconate. D-Glucono-1,5-lactone 6-phosphate + H2O <=> 6-Phospho-D-gluconate (R02035, EC 3.1.1.31). Catalysed by 6-phosphogluconolactonase: Spirs_1427.
  6-Phospho-D-gluconate <=> D-Ribulose 5-phosphate. 6-Phospho-D-gluconate + NADP+ <=> D-Ribulose 5-phosphate + CO2 + NADPH + H+ (R01528, EC 1.1.1.44). Catalysed by 6-phosphogluconate dehydrogenase: Spirs_3595.
  6-Phospho-D-gluconate <=> D-Ribulose 5-phosphate. 6-Phospho-D-gluconate + NAD+ <=> D-Ribulose 5-phosphate + CO2 + NADH + H+ (R10221, EC 1.1.1.343). Catalysed by 6-phosphogluconate dehydrogenase: Spirs_3595.
  beta-D-Glucose 6-phosphate <=> D-Glucono-1,5-lactone 6-phosphate. beta-D-Glucose 6-phosphate + NAD+ <=> D-Glucono-1,5-lactone 6-phosphate + NADH + H+ (R10907, EC 1.1.1.363). Catalysed by glucose-6-phosphate 1-dehydrogenase: Spirs_1426.
  alpha-D-Glucose 6-phosphate <=> beta-D-Fructose 6-phosphate (R02740, EC 5.3.1.9). Catalysed by glucose-6-phosphate isomerase: Spirs_3245.
  alpha-D-Glucose 6-phosphate <=> D-Fructose 6-phosphate (R13199, EC 5.3.1.9). Catalysed by glucose-6-phosphate isomerase: Spirs_3245.
  D-Glucose 1-phosphate <=> D-Glucose 6-phosphate (R08639, EC 5.4.2.2). Catalysed by phosphoglucomutase: Spirs_2289, Spirs_2379.
  D-Glucose 6-phosphate <=> D-Glucose. ATP + D-Glucose <=> ADP + D-Glucose 6-phosphate (R00299, EC 2.7.1.1, 2.7.1.2). Catalysed by hexokinase: Spirs_3985; glucokinase: Spirs_3451; glucokinase: Spirs_3451, Spirs_1858, Spirs_2259, Spirs_3064, Spirs_3630.
  D-Glucose 6-phosphate <=> D-Fructose 6-phosphate (R00771, EC 5.3.1.9). Catalysed by glucose-6-phosphate isomerase: Spirs_3245.
  1D-myo-Inositol 3-phosphate <=> myo-Inositol. 1D-myo-Inositol 3-phosphate + H2O <=> myo-Inositol + Orthophosphate (R01187, EC 3.1.3.25). Catalysed by myo-inositol-1(or 4)-monophosphatase: Spirs_3647.
  myo-Inositol <=> 2,4,6/3,5-Pentahydroxycyclohexanone. myo-Inositol + NAD+ <=> 2,4,6/3,5-Pentahydroxycyclohexanone + NADH + H+ (R01183, EC 1.1.1.18). Catalysed by myo-inositol 2-dehydrogenase / D-chiro-inositol 1-dehydrogenase: Spirs_0753, Spirs_1116, Spirs_2579, Spirs_2985, Spirs_2990.
  Starch <=> D-Glucose 1-phosphate. Starch + Orthophosphate <=> Amylose + D-Glucose 1-phosphate (R02111, EC 2.4.1.1). Catalysed by glycogen phosphorylase: Spirs_0940; 4-alpha-glucanotransferase: Spirs_4115; 4-alpha-glucanotransferase: Spirs_1915.
  Starch <=> Maltose + Dextrin. Starch <=> Dextrin + Maltose (R02112, EC 3.2.1.133). Catalysed by cyclomaltodextrinase / maltogenic alpha-amylase / neopullulanase: Spirs_0080.
  Maltodextrin <=> Maltose. Maltodextrin + H2O <=> Maltose (R11262, EC 3.2.1.133). Catalysed by cyclomaltodextrinase / maltogenic alpha-amylase / neopullulanase: Spirs_0080.
  L-Homoserine <=> O-Succinyl-L-homoserine. Succinyl-CoA + L-Homoserine <=> CoA + O-Succinyl-L-homoserine (R01777, EC 2.3.1.46). Catalysed by homoserine O-succinyltransferase/O-acetyltransferase: Spirs_2948.
  Succinate <=> Fumarate. Quinone + Succinate <=> Hydroquinone + Fumarate (R02164, EC 1.3.5.1). Catalysed by succinate dehydrogenase iron-sulfur subunit: Spirs_4015.
  L-Threonine <=> Glycine. L-Threonine <=> Glycine + Acetaldehyde (R00751, EC 4.1.2.48). Catalysed by threonine aldolase: Spirs_3940.
  L-Threonine <=> 2-Oxobutanoate. L-Threonine <=> 2-Oxobutanoate + Ammonia (R00996, EC 4.3.1.19). Catalysed by threonine dehydratase: Spirs_0571.
  Penicillin <=> Penicilloic acid. Penicillin + H2O <=> Penicilloic acid (R06363, EC 3.5.2.6). Catalysed by beta-lactamase class A: Spirs_2202.
  Aminofructose 6-phosphate <=> Iminoerythrose 4-phosphate. Aminofructose 6-phosphate + D-Ribose 5-phosphate <=> Iminoerythrose 4-phosphate + Sedoheptulose 7-phosphate (R06590, EC 2.2.1.1). Catalysed by transketolase: Spirs_1027, Spirs_1028, Spirs_2991, Spirs_2992, Spirs_4286.
  AMP <=> ADP. ATP + AMP <=> 2 ADP (R00127, EC 2.7.4.3). Catalysed by adenylate kinase: Spirs_1529.
  IMP <=> 1-(5'-Phosphoribosyl)-5-formamido-4-imidazolecarboxamide. IMP + H2O <=> 1-(5'-Phosphoribosyl)-5-formamido-4-imidazolecarboxamide (R01127, EC 3.5.4.10). Catalysed by phosphoribosylaminoimidazolecarboxamide formyltransferase / IMP cyclohydrolase: Spirs_2428.
  IMP <=> Xanthosine 5'-phosphate. IMP + NAD+ + H2O <=> Xanthosine 5'-phosphate + NADH + H+ (R01130, EC 1.1.1.205). Catalysed by IMP dehydrogenase: Spirs_1402.
  Xanthosine 5'-phosphate <=> Xanthine. Xanthosine 5'-phosphate + Diphosphate <=> Xanthine + 5-Phospho-alpha-D-ribose 1-diphosphate (R02142, EC 2.4.2.8). Catalysed by hypoxanthine phosphoribosyltransferase: Spirs_4278.
  Xanthosine 5'-phosphate <=> Xanthosine. Xanthosine 5'-phosphate + H2O <=> Xanthosine + Orthophosphate (R02719, EC 3.1.3.5). Catalysed by 5'-nucleotidase: Spirs_3233; 5'/3'-nucleotidase: Spirs_3174; 5'-nucleotidase / UDP-sugar diphosphatase: Spirs_1043.
  Xanthosine <=> Xanthine. Xanthosine + Orthophosphate <=> Xanthine + alpha-D-Ribose 1-phosphate (R02297, EC 2.4.2.1). Catalysed by purine-nucleoside phosphorylase: Spirs_4139.
  L-Asparagine <=> L-Aspartate. ATP + L-Aspartate + Ammonia <=> AMP + Diphosphate + L-Asparagine (R00483, EC 6.3.1.1). Catalysed by aspartate--ammonia ligase: Spirs_1035.
  L-Asparagine <=> L-Aspartate. L-Asparagine + H2O <=> L-Aspartate + Ammonia (R00485, EC 3.5.1.1). Catalysed by L-asparaginase: Spirs_0268.
  L-Asparagine <=> L-Aspartate. ATP + L-Aspartate + L-Glutamine + H2O <=> AMP + Diphosphate + L-Asparagine + L-Glutamate (R00578, EC 6.3.5.4). Catalysed by asparagine synthase (glutamine-hydrolysing): Spirs_2315.
  N-Acetylornithine <=> L-Ornithine. N-Acetylornithine + H2O <=> Acetate + L-Ornithine (R00669, EC 3.5.1.16). Catalysed by acetylornithine deacetylase: Spirs_0204, Spirs_1195.
  Ethanol <=> Acetaldehyde. Ethanol + NAD+ <=> Acetaldehyde + NADH + H+ (R00754, EC 1.1.1.1). Catalysed by alcohol dehydrogenase: Spirs_1442; acetaldehyde dehydrogenase / alcohol dehydrogenase: Spirs_3974.
  5-Phosphoribosylamine <=> 5-Phospho-alpha-D-ribose 1-diphosphate. 5-Phosphoribosylamine + Diphosphate + L-Glutamate <=> L-Glutamine + 5-Phospho-alpha-D-ribose 1-diphosphate + H2O (R01072, EC 2.4.2.14). Catalysed by amidophosphoribosyltransferase: Spirs_3125.
  L-Leucine <=> 4-Methyl-2-oxopentanoate. L-Leucine + 2-Oxoglutarate <=> 4-Methyl-2-oxopentanoate + L-Glutamate (R01090, EC 2.6.1.42). Catalysed by branched-chain amino acid aminotransferase: Spirs_3734.
  Butanoyl-CoA <=> Crotonoyl-CoA. Butanoyl-CoA + NAD+ <=> Crotonoyl-CoA + NADH + H+ (R01171, EC 1.3.1.44). Catalysed by enoyl-[acyl-carrier protein] reductase / trans-2-enoyl-CoA reductase (NAD+): Spirs_2302.
  alpha-D-Glucose <=> beta-D-Glucose (R01602, EC 5.1.3.3). Catalysed by aldose 1-epimerase: Spirs_1237, Spirs_2336, Spirs_3561.
  beta-D-Glucose <=> beta-D-Glucose 6-phosphate. ATP + beta-D-Glucose <=> ADP + beta-D-Glucose 6-phosphate (R01600, EC 2.7.1.1, 2.7.1.2). Catalysed by hexokinase: Spirs_3985; glucokinase: Spirs_3451; glucokinase: Spirs_3451, Spirs_1858, Spirs_2259, Spirs_3064, Spirs_3630.
  Apo-[acyl-carrier protein] <=> Acyl-carrier protein. CoA + Apo-[acyl-carrier protein] <=> Adenosine 3',5'-bisphosphate + Acyl-carrier protein (R01625, EC 2.7.8.7). Catalysed by holo-[acyl-carrier protein] synthase: Spirs_1649.
  alpha-D-Glucose <=> alpha-D-Glucose 6-phosphate. ATP + alpha-D-Glucose <=> ADP + alpha-D-Glucose 6-phosphate (R01786, EC 2.7.1.1, 2.7.1.2). Catalysed by hexokinase: Spirs_3985; glucokinase: Spirs_3451; glucokinase: Spirs_3451, Spirs_1858, Spirs_2259, Spirs_3064, Spirs_3630.
  N-Acetylornithine <=> N-Acetyl-L-glutamate 5-semialdehyde. N-Acetylornithine + 2-Oxoglutarate <=> N-Acetyl-L-glutamate 5-semialdehyde + L-Glutamate (R02283, EC 2.6.1.11). Catalysed by acetylornithine/N-succinyldiaminopimelate aminotransferase: Spirs_2235.
  Prunasin <=> Mandelonitrile. Prunasin + H2O <=> Mandelonitrile + D-Glucose (R02558, EC 3.2.1.21). Catalysed by beta-glucosidase: Spirs_1224, Spirs_2096.
  (R,R)-Butane-2,3-diol <=> (R)-Acetoin. (R,R)-Butane-2,3-diol + NAD+ <=> (R)-Acetoin + NADH + H+ (R02946, EC 1.1.1.4). Catalysed by (R,R)-butanediol dehydrogenase / meso-butanediol dehydrogenase / diacetyl reductase: Spirs_0923.
  Prunasin <=> Amygdalin. Prunasin + D-Glucose <=> Amygdalin + H2O (R02985, EC 3.2.1.21). Catalysed by beta-glucosidase: Spirs_1224, Spirs_2096.
  5-Phosphoribosylamine <=> 5'-Phosphoribosylglycinamide. ATP + 5-Phosphoribosylamine + Glycine <=> ADP + Orthophosphate + 5'-Phosphoribosylglycinamide (R04144, EC 6.3.4.13). Catalysed by phosphoribosylamine---glycine ligase: Spirs_3123, Spirs_3193.
  5'-Phosphoribosyl-N-formylglycinamide <=> 2-(Formamido)-N1-(5'-phosphoribosyl)acetamidine. ATP + 5'-Phosphoribosyl-N-formylglycinamide + L-Glutamine + H2O <=> ADP + Orthophosphate + 2-(Formamido)-N1-(5'-phosphoribosyl)acetamidine + L-Glutamate (R04463, EC 6.3.5.3). Catalysed by phosphoribosylformylglycinamidine synthase: Spirs_3128.
  2-(Formamido)-N1-(5'-phosphoribosyl)acetamidine <=> Aminoimidazole ribotide. ATP + 2-(Formamido)-N1-(5'-phosphoribosyl)acetamidine <=> ADP + Orthophosphate + Aminoimidazole ribotide (R04208, EC 6.3.3.1). Catalysed by phosphoribosylformylglycinamidine cyclo-ligase: Spirs_3124.
  5-Carboxyamino-1-(5-phospho-D-ribosyl)imidazole <=> 1-(5-Phospho-D-ribosyl)-5-amino-4-imidazolecarboxylate (R07405, EC 5.4.99.18). Catalysed by 5-(carboxyamino)imidazole ribonucleotide mutase: Spirs_3127.
  1-(5-Phospho-D-ribosyl)-5-amino-4-imidazolecarboxylate <=> 1-(5'-Phosphoribosyl)-5-amino-4-(N-succinocarboxamide)-imidazole. ATP + 1-(5-Phospho-D-ribosyl)-5-amino-4-imidazolecarboxylate + L-Aspartate <=> ADP + Orthophosphate + 1-(5'-Phosphoribosyl)-5-amino-4-(N-succinocarboxamide)-imidazole (R04591, EC 6.3.2.6). Catalysed by phosphoribosylaminoimidazole-succinocarboxamide synthase: Spirs_3126.
  1-(5'-Phosphoribosyl)-5-amino-4-(N-succinocarboxamide)-imidazole <=> 1-(5'-Phosphoribosyl)-5-amino-4-imidazolecarboxamide. 1-(5'-Phosphoribosyl)-5-amino-4-(N-succinocarboxamide)-imidazole <=> Fumarate + 1-(5'-Phosphoribosyl)-5-amino-4-imidazolecarboxamide (R04559, EC 4.3.2.2). Catalysed by adenylosuccinate lyase: Spirs_2378.
  1-(5'-Phosphoribosyl)-5-amino-4-imidazolecarboxamide <=> 1-(5'-Phosphoribosyl)-5-formamido-4-imidazolecarboxamide. 10-Formyltetrahydrofolate + 1-(5'-Phosphoribosyl)-5-amino-4-imidazolecarboxamide <=> Tetrahydrofolate + 1-(5'-Phosphoribosyl)-5-formamido-4-imidazolecarboxamide (R04560, EC 2.1.2.3). Catalysed by phosphoribosylaminoimidazolecarboxamide formyltransferase / IMP cyclohydrolase: Spirs_2428.
  meso-2,3-Butanediol <=> (S)-Acetoin. meso-2,3-Butanediol + NAD+ <=> (S)-Acetoin + NADH + H+ (R10504, EC 1.1.1.-). Catalysed by (R,R)-butanediol dehydrogenase / meso-butanediol dehydrogenase / diacetyl reductase: Spirs_0923.
  D-Fructose <=> D-Fructose 6-phosphate. ATP + D-Fructose <=> ADP + D-Fructose 6-phosphate (R00760, EC 2.7.1.1, 2.7.1.4). Catalysed by hexokinase: Spirs_3985; fructokinase: Spirs_1594.
  Sucrose <=> D-Fructose. Sucrose + H2O <=> D-Fructose + D-Glucose (R00801, EC 3.2.1.20, 3.2.1.26). Catalysed by alpha-glucosidase: Spirs_0926, Spirs_1345; beta-fructofuranosidase: Spirs_3618.
  Enzyme N6-(dihydrolipoyl)lysine + NAD+ <=> Enzyme N6-(lipoyl)lysine + NADH + H+ (R07618, EC 1.8.1.4). Catalysed by dihydrolipoyl dehydrogenase: Spirs_0588.

## Other genes on the map
  Spirs_1716: pyruvate, phosphate dikinase [K01006; EC 2.7.9.1]
  Spirs_2418: PEP-utilizing protein [K01006; EC 2.7.9.1]

## Modules complete in this genome
  Valine/isoleucine biosynthesis, pyruvate => valine / 2-oxobutanoate => isoleucine (M00019)
  Cysteine biosynthesis, serine => cysteine (M00021)
  Shikimate pathway, phosphoenolpyruvate + erythrose-4P => chorismate (M00022)
  Tryptophan biosynthesis, chorismate => tryptophan (M00023)
  Histidine biosynthesis, PRPP => histidine (M00026)
  Leucine biosynthesis, 2-oxoisovalerate => 2-oxoisocaproate (M00432)
  dTDP-L-Rha biosynthesis, Glc-1P => dTDP-L-Rha (M00793)
